Porphyrin and chlorophyll metabolism in Lactiplantibacillus plantarum
Subsystem of Lactobacillus plantarum strain RI-048 (Tjmoutinho/Lactobacillus), a genome-scale metabolic model of Lactiplantibacillus plantarum. It holds 16 reactions and 3 genes.
The model file names no subsystems; reactions are grouped by the subsystem or pathway that their identifiers have in BiGG, VMH, KEGG or MetaCyc, so a group may be only a fragment of its pathway.

reaction | equation | compartment | EC | gene rule | PMID
L-Glutamate:tRNA(Glu) ligase (AMP-forming) | ATP + L-Glutamate + tRNA-Glu -> PPi + AMP + H+ + L-Glutamyl-tRNA-Glu | cytosol | 6.1.1.17, 6.1.1.24 | 1590_._358_._peg_._132 | -
precorrin-8X methylmutase | 2 H+ + Cobalt-precorrin 8 <-> Cobyrinate | cytosol | 5.4.1.2, 5.4.99.60 | 1590_._358_._peg_._177 | -
Precorrin 8X 11,12-methylmutase | 3 H+ + Precorrin 8 <-> Hydrogenobyrinate | cytosol | 5.4.1.2, 5.4.99.61 | 1590_._358_._peg_._177 | -
protoheme ferro-lyase (protoporphyrin-forming) | Protoporphyrin + Fe2+ <-> Heme + 2 H+ | cytosol | 4.99.1.1 | 1590_._358_._peg_._75 | -
ATP:cobinamide Cobeta-adenosyltransferase | ATP + H+ + Cobinamide -> Triphosphate + Adenosyl cobinamide | cytosol | 2.5.1.17 | - | -
rxn04413 | GTP + Adenosyl cobinamide -> GDP + H+ + Adenosyl cobinamide phosphate | cytosol | 2.7.1.156 | - | -
Adenosyl cobinamide phosphate guanyltransferase | GTP + Adenosyl cobinamide phosphate -> PPi + H+ + Adenosylcobinamide-GDP | cytosol | 2.7.7.62 | - | -
Adenosylcobalamin 5'-phosphate synthase | alpha-Ribazole + Adenosylcobinamide-GDP -> H+ + GMP + Calomide | cytosol | 2.7.8.26 | - | -
Protoporphyrinogen-IX:oxygen oxidoreductase | 6 H2O + 2 Protoporphyrin -> 3 O2 + 2 ProtoporphyrinogenIX | cytosol | 1.3.3.4 | - | -
Coproporphyrinogen:oxygen oxidoreductase(decarboxylating) | 2 H2O + 2 CO2 + ProtoporphyrinogenIX -> O2 + 2 H+ + CoproporphyrinogenIII | cytosol | 1.3.3.3 | - | -
Uroporphyrinogen-III carboxy-lyase | 4 CO2 + CoproporphyrinogenIII -> 4 H+ + UroporphyrinogenIII | cytosol | 4.1.1.37 | - | -
S-Adenosyl-L-methionine:uroporphyrin-III C-methyltransferase | 2 S-Adenosyl-L-methionine + UroporphyrinogenIII -> 2 S-Adenosyl-homocysteine + H+ + Precorrin 2 | cytosol | 2.1.1.107 | - | -
S-Adenosyl-L-methionine:uroporphyrin-III C-methyltransferase | NAD + Precorrin 2 -> NADH + 2 H+ + Sirohydrochlorin | cytosol | 1.3.1.76 | - | -
S-Adenosyl-L-methionine:uroporphyrin-III C-methyltransferase | Sirohydrochlorin + Fe2+ -> 2 H+ + Siroheme | cytosol | 4.99.1.4 | - | -
Nicotinate-nucleotide:dimethylbenzimidazole phospho-D-ribosyltransferase | Nicotinate ribonucleotide + Dimethylbenzimidazole -> H+ + Niacin + alpha-Ribazole 5'-phosphate | cytosol | 2.4.2.21 | - | -
alpha-ribazole 5-phosphate phosphatase | H2O + alpha-Ribazole 5'-phosphate -> Phosphate + alpha-Ribazole | cytosol | 3.1.3.73 | - | -